One subsystem of bin26_SPAdes_re-assembly_contigs.fa_assembly.RAST.mdl (vicru93/Community-scale-metabolic-modelling-in-AD), a genome-scale metabolic model of an organism or community that the file does not name: 3 reactions and 2 genes.
The model file names no subsystems; reactions are grouped by the subsystem or pathway that their identifiers have in BiGG, VMH, KEGG or MetaCyc, so a group may be only a fragment of its pathway.

1. acyl-[acyl-carrier-protein] synthetase  (n-C16:1), EC 6.2.1.20
   ATP + ACP + hexadecenoate => PPi + AMP + 2 H+ + Hexadecenoyl-ACP  (cytosol)
   Genes: bin26_SPAdes_re-assembly_contigs.fa_assembly.RAST.CDS.993_mRNA and bin26_SPAdes_re-assembly_contigs.fa_assembly.RAST.CDS.993

2. laurate-[acyl-carrier-protein] ligase, EC 6.2.1.20
   ATP + ddca + ACP => PPi + AMP + H+ + Dodecanoyl-ACP  (cytosol)
   Genes: bin26_SPAdes_re-assembly_contigs.fa_assembly.RAST.CDS.993_mRNA and bin26_SPAdes_re-assembly_contigs.fa_assembly.RAST.CDS.993

3. acyl-[acyl-carrier-protein] synthetase  (n-C14:1), EC 6.2.1.20
   ATP + ACP + tetradecenoate => PPi + AMP + 2 H+ + Tetradecenoyl-ACP  (cytosol)
   Genes: bin26_SPAdes_re-assembly_contigs.fa_assembly.RAST.CDS.993_mRNA and bin26_SPAdes_re-assembly_contigs.fa_assembly.RAST.CDS.993

Genes: bin26_SPAdes_re-assembly_contigs.fa_assembly.RAST.CDS.993_mRNA, bin26_SPAdes_re-assembly_contigs.fa_assembly.RAST.CDS.993

Subsystem: Cell Envelope Biosynthesis